AGORA2 Lactobacillus ruminis ATCC 25644: Vitamin B2 metabolism
Organism: Lactobacillus ruminis ATCC 25644
5 reactions and 5 genes.
Reactions are grouped by the subsystem they have in other AGORA2 strains.

reaction | equation | compartment | EC | gene rule | PMID
Ferroxidase | 4 Fe2+ + 4 proton + O2 => 4 Fe3+ + 2 Water | cytoplasm | 1.16.3.1 | 525362.3.peg.398 | -
GTP diphosphokinase | ATP + GTP => AMP + Guanosine 3-diphosphate 5-triphosphate + proton | cytoplasm | 2.7.6.5 | 525362.3.peg.1264 or 525362.3.peg.810 | -
Riboflavin Kinase | ATP + Riboflavin => ADP + FMN + proton | cytoplasm | 2.7.1.26 | 525362.3.1024_17_19.peg | -
FMN Adenylyltransferase | ATP + FMN + proton => Flavin adenine dinucleotide oxidized + Diphosphate | cytoplasm | 2.7.7.2 | 525362.3.1024_17_19.peg | -
FMN reductase | FMN + proton + Nicotinamide adenine dinucleotide phosphate - reduced => Reduced FMN + Nicotinamide adenine dinucleotide phosphate | cytoplasm | 1.5.1.29 | 525362.3.peg.649 | -

Genes: 525362.3.peg.398, 525362.3.1024_17_19.peg, 525362.3.peg.649, 525362.3.peg.1264, 525362.3.peg.810